Alanine and aspartate metabolism in Clostridium sp Marseille P2538
Subsystem of AGORA2 Clostridium sp Marseille P2538, a genome-scale metabolic model of Clostridium sp Marseille P2538, version 2.01. It holds 8 reactions and 11 genes.

1. Alanine dehydrogenase (EC 1.4.1.1) (ALAD_R)
   L-alanine + H2O + NAD+ <=> H+ + NADH + Ammonium + Pyruvate  (cytosol)
   Genes: BN6689_RS15580 or BN6689_RS05555

2. Alanine Racemase (ALAR), EC 5.1.1.1
   L-alanine <=> D-alanine  (cytosol)
   Genes: BN6689_RS09155

3. D-alanine--D-alanine ligase (EC 6.3.2.4) (ALAALA)
   2 D-alanine + ATP => ADP + D-Alanyl-D-alanine + H+ + phosphate  (cytosol)
   Genes: BN6689_RS02165

4. Argininosuccinate Lyase (ARGSL), EC 4.3.2.1
   N(omega)-(L-Arginino)succinate <=> L-arginine + Fumarate  (cytosol)
   Genes: BN6689_RS10165

5. Argininosuccinate Synthase (ARGSS), EC 6.3.4.5
   L-aspartate + ATP + L-citrulline => AMP + N(omega)-(L-Arginino)succinate + H+ + Diphosphate  (cytosol)
   Genes: BN6689_RS05775

6. asparagine synthetase (ASNS2), EC 6.3.1.1
   L-aspartate + ATP + Ammonium => AMP + L-asparagine + H+ + Diphosphate  (cytosol)
   Genes: BN6689_RS09655

7. L-Asparagine Amidohydrolase / Cyanoamino Acid Metabolism / Nitrogen Metabolism Ec:3.5.1.1 Ec:3.5.1.38 (r0127)
   L-asparagine + H2O => L-aspartate + Ammonium  (cytosol)
   Genes: BN6689_RS13220

8. Aspartate Transaminase (ASPTA), EC 2.6.1.1
   2-Oxoglutarate + L-aspartate <=> L-glutamate + Oxaloacetate  (cytosol)
   Genes: (BN6689_RS08870 or BN6689_RS11085 or BN6689_RS05915) or BN6689_RS05915